Exchange and demand reactions in Gardnerella vaginalis
Subsystem of 2702.521 (emmamglass/bacterialvaginosis_interactions), a genome-scale metabolic model of Gardnerella vaginalis. It holds 96 reactions.

Boundary reactions, extracellular, both ways: 3-Methyl-2-oxobutanoate; Selenocysteine; Mn2+; L-Malate; UDP-N-acetylglucosamine; Ca2+; TPP; fe3; hexadecanoyl-acp; Farnesylfarnesylgeraniol; Tetrathionate; 3MOP; Acetyl-ACP; L-ala-L-his; L-met-L-ala; fructoselysine; L-ala-L-leu; Quinolinate; Oxaloacetate; 5-Methyltetrahydrofolate; Sphinganine 1-phosphate; Farnesyldiphosphate; Na+; Malonyl-CoA; Ala-Ala; L-alanine-D-glutamate-meso-2,6-diaminoheptanedioate-D-alanine; FADH2; Selenite; Catechol; Supraene; Cl-; L-ala-L-gln; L-Prolinylglycine; K+; Dethiobiotin; dAMP; Co3+; Mg; Celloheptaose; tetracosanoate; Citrate; Tetradecenoyl-CoA; H2O; H+; Sulfite; methymenaquinol 7; L-Alanine; L-Arginine; L-Asparagine; L-Aspartate; L-Cysteine; L-Glutamine; L-Glutamate; Glycine; L-Histidine; L-Isoleucine; L-Leucine; L-Lysine; L-Methionine; L-Phenylalanine; L-Proline; L-Serine; L-Threonine; L-Tryptophan; L-Tyrosine; L-Valine; D-Glucose; Co2+; Fe2+; Dihydropteroate; Galactose; Phosphopantetheine; L-alanine-D-glutamate-meso-2,6-diaminoheptanedioate; 4MOP; Dephospho-CoA; Putrescine; N-Acetylputrescine; Succinate; Niacin; 4-Hydroxybutanoate; Pantoate; Prephenate; 2-Hydroxybutyrate; Cellotetraose; PACT; LL-2,6-Diaminopimelate; Citrulline; 5-10-Methylenetetrahydrofolate; 2-Dehydropantoate; N-Acetyl-D-glucosamine1-phosphate; FAD; NH3; Nitrite; Sulfate; Selenate.
Boundary reactions, cytosol, leaves the system: Biomass.